A KEGG organism pathway
Organism: Lachnospiraceae bacterium oral taxon 500 (Prokaryotes > Bacteria > Clostridia > unclassified Lachnospiraceae)
Projected from a reference pathway through KEGG orthologs, so not all of it need apply to this organism.

Reaction sequence 1 (genes listed for only part of it)
Step 1: Triacylglycerol => 1,2-Diacyl-sn-glycerol. Triacylglycerol + H2O <=> 1,2-Diacyl-sn-glycerol + Fatty acid (R02250, EC 3.1.1.3). Catalysed by triacylglycerol lipase: C3V36_01840.
Step 2: 1,2-Diacyl-sn-glycerol => 1-Acylglycerol. 1,2-Diacyl-sn-glycerol + H2O <=> 1-Acylglycerol + Fatty acid (R02687, EC 3.1.1.3). Catalysed by triacylglycerol lipase: C3V36_01840.
Step 3: 1-Acylglycerol => Glycerol. Reaction R01351. No gene is listed for this step.

Further reactions
  1-Acyl-sn-glycerol 3-phosphate => Phosphatidate. Phosphatidate + CoA <=> 1-Acyl-sn-glycerol 3-phosphate + Acyl-CoA (R02241, EC 2.3.1.51). Catalysed by 1-acyl-sn-glycerol-3-phosphate acyltransferase: C3V36_06795.
  Glycerol => sn-Glycerol 3-phosphate. ATP + Glycerol <=> ADP + sn-Glycerol 3-phosphate (R00847, EC 2.7.1.30). Catalysed by glycerol kinase: glpK (C3V36_00910).
  Acyl phosphate + sn-Glycerol 3-phosphate => 1-Acyl-sn-glycerol 3-phosphate. Acyl phosphate + sn-Glycerol 3-phosphate <=> 1-Acyl-sn-glycerol 3-phosphate + Orthophosphate (R12241, EC 2.3.1.275). Catalysed by acyl phosphate:glycerol-3-phosphate acyltransferase: plsY (C3V36_10055).
  Digalactosyl-diacylglycerol => 1,2-Diacyl-3-beta-D-galactosyl-sn-glycerol. Digalactosyl-diacylglycerol + H2O <=> 1,2-Diacyl-3-beta-D-galactosyl-sn-glycerol + D-Galactose (R04470, EC 3.2.1.22). Catalysed by alpha-galactosidase: C3V36_06530.
  1,2-Diacyl-sn-glycerol => 1,2-Diacyl-3-alpha-D-glucosyl-sn-glycerol. UDP-glucose + 1,2-Diacyl-sn-glycerol <=> UDP + 1,2-Diacyl-3-alpha-D-glucosyl-sn-glycerol (R10850, EC 2.4.1.337). Catalysed by 1,2-diacylglycerol 3-alpha-glucosyltransferase: C3V36_10780, C3V36_09360.
  1,2-Diacyl-3-alpha-D-glucosyl-sn-glycerol => alpha-Kojibiosyldiacylglycerol. UDP-glucose + 1,2-Diacyl-3-alpha-D-glucosyl-sn-glycerol <=> UDP + alpha-Kojibiosyldiacylglycerol (R05164, EC 2.4.1.208). Catalysed by 1,2-diacylglycerol-3-alpha-glucose alpha-1,2-glucosyltransferase: C3V36_09145.
  D-Glycerate => 2-Phospho-D-glycerate. D-Glycerate + ATP <=> 2-Phospho-D-glycerate + ADP (R08572, EC 2.7.1.165). Catalysed by glycerate 2-kinase: C3V36_00200.
  Acyl-[acyl-carrier protein] => Acyl phosphate. Acyl-[acyl-carrier protein] + Orthophosphate <=> Acyl phosphate + Acyl-carrier protein (R12240, EC 2.3.1.274). Catalysed by phosphate acyltransferase: C3V36_13545.

The pathway described above: Glycerolipid metabolism - Lachnospiraceae bacterium oral taxon 500
KEGG pathway lbw00561
Class: Metabolism > Lipid metabolism
